AGORA2 Escherichia coli 99 0672: Starch and sucrose metabolism
Organism: Escherichia coli 99 0672
27 reactions and 28 genes.

1. 1,4-beta-D-Glucan glucohydrolase, EC 3.2.1.21
   cellobiose + Water → 2 D-glucose  (cytosol)
   Genes: WP_000871478.1
   MetaNetX MNXR6106

2. beta-glucosidase (methyl-alpha-D-glucoside), EC 3.2.1.21
   Water + alpha-Methyl-D-glucoside ⇌ D-glucose + methanol  (cytosol)
   Genes: WP_000871478.1
   MetaNetX MNXR94312

3. beta-glucosidase, EC 3.2.1.21
   Water + beta-Methylglucoside ⇌ D-glucose + methanol  (cytosol)
   Genes: WP_000871478.1
   MetaNetX MNXR94313

4. Maltose phosphorylase, EC 2.4.1.8
   Maltose + hydrogenphosphate ⇌ beta D-Glucose 1-phosphate + D-glucose  (cytosol)
   Genes: BD83_RS16485 and BD83_RS16485
   MetaNetX MNXR93724

5. alpha,alpha-Trehalose:orthophosphate beta-D-glucosyltransferase, EC 2.4.1.64
   hydrogenphosphate + Trehalose ⇌ beta D-Glucose 1-phosphate + D-glucose  (cytosol)
   Genes: BD83_RS16485 and BD83_RS16485
   MetaNetX MNXR93767

6. Sucrose:sucrose 1F-beta-D-fructosyltransferase
   2 Sucrose ⇌ 1F-beta-D-Fructosylsucrose + D-glucose  (cytosol)
   Genes: BD83_RS20245 or WP_001301736.1

7. beta-glucoside kinase, cellobiose kinase
   ATP + cellobiose → 6-Phospho-beta-D-glucosyl-(1,4)-D-glucose + ADP + proton  (cytosol)
   Genes: BD83_RS18480 or WP_001116570.1
   MetaNetX MNXR26477

8. glycogen synthase (ADPGlc), EC 2.4.1.21
   ADP alpha-D-glucoside(2-) → ADP + Glycogen + proton  (cytosol)
   Genes: BD83_RS05745
   MetaNetX MNXR80378

9. glycogen phosphorylase
   Glycogen + hydrogenphosphate → D-Glucose 1-phosphate  (cytosol)
   Genes: BD83_RS05820 or (WP_000993447.1 or BD83_RS05750 or WP_000081903.1)
   MetaNetX MNXR93939

10. 3 phospho D glyceroyl phosphate alpha D glucose 1 phosphate 6 phosphotransferase
   3-Phospho-D-glyceroyl phosphate + D-Glucose 1-phosphate → 3-Phospho-D-glycerate + Alpha-D-Glucose 1,6-bisphosphate  (cytosol)
   Genes: BD83_RS02790

11. D Glucose 1 phosphate D glucose 1 phosphate 6 phosphotransferase irreversible
   2 D-Glucose 1-phosphate + proton → Alpha-D-Glucose 1,6-bisphosphate + D-glucose  (cytosol)
   Genes: WP_001301733.1

12. Maltodextrin phosphorylase (maltopentaose), EC 2.4.1.1
   maltopentaose + hydrogenphosphate ⇌ D-Glucose 1-phosphate + Maltotetraose  (cytosol)
   Genes: BD83_RS05820
   MetaNetX MNXR83380

13. Maltodextrin phosphorylase (maltohexaose), EC 2.4.1.1
   Maltohexaose + hydrogenphosphate ⇌ D-Glucose 1-phosphate + maltopentaose  (cytosol)
   Genes: BD83_RS05820
   MetaNetX MNXR39735

14. Maltodextrin phosphorylase (maltoheptaose), EC 2.4.1.1
   maltoheptaose + hydrogenphosphate ⇌ D-Glucose 1-phosphate + Maltohexaose  (cytosol)
   Genes: BD83_RS05820
   MetaNetX MNXR39736

15. Amylomaltase (maltohexaose), EC 2.4.1.25
   Maltose + Maltohexaose → D-glucose + maltoheptaose  (cytosol)
   Genes: BD83_RS05825
   MetaNetX MNXR94166

16. Amylomaltase (maltopentaose), EC 2.4.1.25
   Maltose + maltopentaose → D-glucose + Maltohexaose  (cytosol)
   Genes: BD83_RS05825
   MetaNetX MNXR94165

17. Amylomaltase (maltotetraose), EC 2.4.1.25
   Maltose + Maltotetraose → D-glucose + maltopentaose  (cytosol)
   Genes: BD83_RS05825
   MetaNetX MNXR94164

18. maltose-6-phosphate hydrolase, EC 3.2.1.122
   Water + Maltose 6-phosphate → D-Glucose 6-phosphate + D-glucose  (cytosol)
   Genes: BD83_RS04120
   MetaNetX MNXR93691

19. alpha,alpha-trehalose-phosphate synthase (UDP-forming), EC 2.4.1.15
   D-Glucose 6-phosphate + UDPglucose → proton + alpha,alpha-Trehalose 6-phosphate + UDP  (cytosol)
   Genes: BD83_RS13735
   MetaNetX MNXR69996

20. trehalose-6-phosphate hydrolase, EC 3.2.1.93
   Water + alpha,alpha-Trehalose 6-phosphate → D-Glucose 6-phosphate + D-glucose  (cytosol)
   Genes: BD83_RS01120
   MetaNetX MNXR93690

21. trehalose-phosphatase, EC 3.1.3.12
   Water + alpha,alpha-Trehalose 6-phosphate → hydrogenphosphate + Trehalose  (cytosol)
   Genes: BD83_RS13730
   MetaNetX MNXR5121

22. maltose trehalose isomerase, EC 5.4.99.16
   Trehalose ⇌ Maltose  (cytosol)
   Genes: WP_000064252.1 or BD83_RS08085
   MetaNetX MNXR3648

23. Amylomaltase (maltotriose), EC 2.4.1.25
   Maltose + maltotriose → D-glucose + Maltotetraose  (cytosol)
   Genes: BD83_RS05825
   MetaNetX MNXR94163

24. Alpha-Glucosidase, EC 3.2.1.20
   Water + Maltose → 2 D-glucose  (cytosol)
   Genes: (WP_000695517.1 or WP_000380862.1) or BD83_RS23040
   KEGG R00028; MetaNetX MNXR101350

25. maltose O-acetyltransferase, EC 2.3.1.79
   Acetyl-CoA + Maltose ⇌ Acetyl-maltose + Coenzyme A  (cytosol)
   Genes: WP_000102553.1 or BD83_RS22745
   MetaNetX MNXR3392

26. Alpha, Alpha-Trehalase, EC 3.2.1.28
   Water + Trehalose → 2 D-glucose  (cytosol)
   Genes: WP_000934216.1 or BD83_RS05135
   KEGG R06103; MetaNetX MNXR95163

27. UDPglucose Pyrophosphohydrolase, EC 3.6.1.45, 3.6.1.8, 3.6.1.9
   Water + UDPglucose → D-Glucose 1-phosphate + 2 proton + UMP  (cytosol)
   Genes: BD83_RS22645
   KEGG R00287; MetaNetX MNXR105070